NAD salvage pathway I (PNC VI cycle) in an organism or community that the file does not name
Subsystem of ER (cumbof/muODE), a genome-scale metabolic model of an organism or community that the file does not name. It holds 8 reactions and 5 genes.

reaction | equation | compartment | EC | gene rule | PMID
NAD+ phosphohydrolase | H2O + NAD -> 2 H+ + AMP + Nicotinamide ribonucleotide | cytosol | 3.6.1.23, 3.6.1.9 | CP001107_1_2920 | -
ATP:nicotinamide-nucleotide adenylyltransferase | ATP + Nicotinamide ribonucleotide <-> PPi + NAD | cytosol | 2.7.7.18 | - | -
Nicotinate D-ribonucleotide:diphosphate phosphoribosyltransferase | PRPP + Niacin -> PPi + Nicotinate ribonucleotide | cytosol | 6.3.4.21 | CP001107_1_1328 or CP001107_1_2127 | -
ATP:nicotinamide-nucleotide adenylyltransferase | ATP + Nicotinate ribonucleotide <-> PPi + Deamido-NAD | cytosol | 2.7.7.18 | - | -
deamido-NAD+:ammonia ligase (AMP-forming) | NH3 + ATP + Deamido-NAD -> PPi + 2 H+ + NAD + AMP | cytosol | 6.3.5.1 | CP001107_1_1176 or CP001107_1_2126 | -
Deamido-NAD+:L-glutamine amido-ligase (AMP-forming) | H2O + ATP + L-Glutamine + Deamido-NAD -> PPi + 2 H+ + NAD + AMP + L-Glutamate | cytosol | 6.3.5.1 | CP001107_1_1176 or CP001107_1_2126 | -
Deamino-NAD+ nucleotidohydrolase | H2O + Deamido-NAD -> 2 H+ + AMP + Nicotinate ribonucleotide | cytosol | 3.6.1.23, 3.6.1.9 | CP001107_1_2920 | -
nicotinic acid mononucleotide pyrophosphorylase | H2O + ATP + PRPP + Niacin -> PPi + Phosphate + H+ + ADP + Nicotinate ribonucleotide | cytosol | 6.3.4.21 | CP001107_1_1328 or CP001107_1_2127 | -

Genes: CP001107_1_2920, CP001107_1_1176, CP001107_1_2126, CP001107_1_1328, CP001107_1_2127